AGORA2 Staphylococcus aureus subsp aureus CIG1605: Fatty acid synthesis
Organism: Staphylococcus aureus subsp aureus CIG1605
119 reactions and 9 genes.

1. 2-methylpropionyl-ACPmalonyl-[acyl-carrier-protein] C-acyltransferase (decarboxylating) (3OAS2M3), EC 2.3.1.41
   2-methylpropionyl-ACP,isobutyryl-ACP + H+ + Malonyl-[acyl-carrier protein] -> 4-methyl-3-oxo-pentanoyl-ACP + acyl carrier protein + CO2  (cytosol)
   Genes: DH35_RS11640 and DH35_RS11645
   MetaNetX MNXR47568

2. 4-methyl-3-oxo-pentanoyl-ACPNADP+ oxidoreductase (3OAR4M5), EC 1.1.1.100
   4-methyl-3-oxo-pentanoyl-ACP + H+ + NADPH <-> 4-methyl-3-hydroxy-pentanoyl-ACP + NADP+  (cytosol)
   Genes: DH35_RS13775
   MetaNetX MNXR27684

3. 3-methylbutanoyl-ACPmalonyl-[acyl-carrier-protein] C-acyltransferase (decarboxylating) (3OAS3M4), EC 2.3.1.41
   3-methylbutanoyl-ACP,isovaleryl-ACP + H+ + Malonyl-[acyl-carrier protein] -> 5-methyl-3-oxo-hexanoyl-ACP + acyl carrier protein + CO2  (cytosol)
   Genes: DH35_RS11640 and DH35_RS11645
   MetaNetX MNXR47561

4. 5-methyl-3-oxo-hexanoyl-ACPNADP+ oxidoreductase (3OAR5M6), EC 1.1.1.100
   5-methyl-3-oxo-hexanoyl-ACP + H+ + NADPH <-> 5-methyl-3-hydroxy-hexanoyl-ACP + NADP+  (cytosol)
   Genes: DH35_RS13775
   MetaNetX MNXR27659

5. 5-methyl-3-hydroxy-hexanoyl-ACP hydro-lyase (3HAD5M6), EC 4.2.1.59
   5-methyl-3-hydroxy-hexanoyl-ACP -> 5-methyl-trans-hex-2-enoyl-ACP + H2O  (cytosol)
   MetaNetX MNXR27660

6. 5-methyl-trans-hex-2-enoyl-ACPNAD+ oxidoreductase (A-specific) (EAR5M6x), EC 1.3.1.9
   5-methyl-trans-hex-2-enoyl-ACP + H+ + NADH -> 5-methyl-hexanoyl-ACP + NAD+  (cytosol)
   Genes: DH35_RS11790
   MetaNetX MNXR27713

7. 5-methyl-hexanoyl-ACPmalonyl-[acyl-carrier-protein] C-acyltransferase (decarboxylating) (3OAS5M6), EC 2.3.1.41
   5-methyl-hexanoyl-ACP + H+ + Malonyl-[acyl-carrier protein] -> 7-methyl-3-oxo-octanoyl-ACP + acyl carrier protein + CO2  (cytosol)
   Genes: DH35_RS11645 and DH35_RS11640
   MetaNetX MNXR47562

8. 7-methyl-3-oxo-octanoyl-ACPNADP+ oxidoreductase (3OAR7M8), EC 1.1.1.100
   7-methyl-3-oxo-octanoyl-ACP + H+ + NADPH <-> 7-methyl-3-hydroxy-octanoyl-ACP + NADP+  (cytosol)
   Genes: DH35_RS13775
   MetaNetX MNXR27663

9. 7-methyl-3-hydroxy-octanoyl-ACP hydro-lyase (3HAD7M8), EC 4.2.1.59
   7-methyl-3-hydroxy-octanoyl-ACP -> 7-methyl-trans-oct-2-enoyl-ACP + H2O  (cytosol)
   MetaNetX MNXR27664

10. 7-methyl-trans-oct-2-enoyl-ACPNAD+ oxidoreductase (A-specific) (EAR7M8x), EC 1.3.1.9
   7-methyl-trans-oct-2-enoyl-ACP + H+ + NADH -> 7-methyl-octanoyl-ACP + NAD+  (cytosol)
   Genes: DH35_RS11790
   MetaNetX MNXR27714

11. 7-methyl-octanoyl-ACPmalonyl-[acyl-carrier-protein] C-acyltransferase (decarboxylating) (3OAS7M8), EC 2.3.1.41
   7-methyl-octanoyl-ACP + H+ + Malonyl-[acyl-carrier protein] -> 9-methyl-3-oxo-decanoyl-ACP + acyl carrier protein + CO2  (cytosol)
   Genes: DH35_RS11640 and DH35_RS11645
   MetaNetX MNXR47563

12. 9-methyl-3-oxo-decanoyl-ACPNADP+ oxidoreductase (3OAR9M10), EC 1.1.1.100
   9-methyl-3-oxo-decanoyl-ACP + H+ + NADPH <-> 9-methyl-3-hydroxy-decanoyl-ACP + NADP+  (cytosol)
   Genes: DH35_RS13775
   MetaNetX MNXR27667

13. 9-methyl-3-hydroxy-decanoyl-ACP hydro-lyase (3HAD9M10), EC 4.2.1.59
   9-methyl-3-hydroxy-decanoyl-ACP -> 9-methyl-trans-dec-2-enoyl-ACP + H2O  (cytosol)
   MetaNetX MNXR27668

14. 9-methyl-trans-dec-2-enoyl-ACPNAD+ oxidoreductase (A-specific) (EAR9M10x), EC 1.3.1.9
   9-methyl-trans-dec-2-enoyl-ACP + H+ + NADH -> 9-methyl-decanoyl-ACP + NAD+  (cytosol)
   Genes: DH35_RS11790
   MetaNetX MNXR27715

15. 9-methyl-decanoyl-ACPmalonyl-[acyl-carrier-protein] C-acyltransferase (decarboxylating) (3OAS9M10), EC 2.3.1.41
   9-methyl-decanoyl-ACP + H+ + Malonyl-[acyl-carrier protein] -> 11-methyl-3-oxo-dodecanoyl-ACP + acyl carrier protein + CO2  (cytosol)
   Genes: DH35_RS11645 and DH35_RS11640
   MetaNetX MNXR47564

16. 11-methyl-3-oxo-dodecanoyl-ACPNADP+ oxidoreductase (3OAR11M12), EC 1.1.1.100
   11-methyl-3-oxo-dodecanoyl-ACP + H+ + NADPH <-> 11-methyl-3-hydroxy-dodecanoyl-ACP + NADP+  (cytosol)
   Genes: DH35_RS13775
   MetaNetX MNXR27671

17. 11-methyl-3-hydroxy-dodecanoyl-ACP hydro-lyase (3HAD11M12), EC 4.2.1.59
   11-methyl-3-hydroxy-dodecanoyl-ACP -> 11-methyl-trans-dodec-2-enoyl-ACP + H2O  (cytosol)
   MetaNetX MNXR27672

18. 11-methyl-trans-dodec-2-enoyl-ACPNAD+ oxidoreductase (A-specific) (EAR11M12x), EC 1.3.1.9
   11-methyl-trans-dodec-2-enoyl-ACP + H+ + NADH -> 11-methyl-dodecanoyl-ACP + NAD+  (cytosol)
   Genes: DH35_RS11790
   MetaNetX MNXR27716

19. 11-methyl-dodecanoyl-ACPmalonyl-[acyl-carrier-protein] C-acyltransferase (decarboxylating) (3OAS11M12), EC 2.3.1.41
   11-methyl-dodecanoyl-ACP + H+ + Malonyl-[acyl-carrier protein] -> 13-methyl-3-oxo-tetra-decanoyl-ACP + acyl carrier protein + CO2  (cytosol)
   Genes: DH35_RS11640 and DH35_RS11645
   MetaNetX MNXR47565

20. 13-methyl-3-oxo-tetra-decanoyl-ACPNADP+ oxidoreductase (3OAR13M14), EC 1.1.1.100
   13-methyl-3-oxo-tetra-decanoyl-ACP + H+ + NADPH <-> 13-methyl-3-hydroxy-tetra-decanoyl-ACP + NADP+  (cytosol)
   Genes: DH35_RS13775
   MetaNetX MNXR27675

21. 13-methyl-3-hydroxy-tetra-decanoyl-ACP hydro-lyase (3HAD13M14), EC 4.2.1.59
   13-methyl-3-hydroxy-tetra-decanoyl-ACP -> 13-methyl-trans-tetra-dec-2-enoyl-ACP + H2O  (cytosol)
   MetaNetX MNXR27676

22. 13-methyl-trans-tetra-dec-2-enoyl-ACPNAD+ oxidoreductase (A-specific) (EAR13M14x), EC 1.3.1.9
   13-methyl-trans-tetra-dec-2-enoyl-ACP + H+ + NADH -> 13-methyl-tetra-decanoyl-ACP + NAD+  (cytosol)
   Genes: DH35_RS11790
   MetaNetX MNXR27717

23. 13-methyl-tetra-decanoyl-ACPmalonyl-[acyl-carrier-protein] C-acyltransferase (decarboxylating) (3OAS13M14), EC 2.3.1.41
   13-methyl-tetra-decanoyl-ACP + H+ + Malonyl-[acyl-carrier protein] -> 15-methyl-3-oxo-hexa-decanoyl-ACP + acyl carrier protein + CO2  (cytosol)
   Genes: DH35_RS11640 and DH35_RS11645
   MetaNetX MNXR47566

24. 15-methyl-3-oxo-hexa-decanoyl-ACPNADP+ oxidoreductase (3OAR15M16), EC 1.1.1.100
   15-methyl-3-oxo-hexa-decanoyl-ACP + H+ + NADPH <-> 15-methyl-3-hydroxy-hexa-decanoyl-ACP + NADP+  (cytosol)
   Genes: DH35_RS13775
   MetaNetX MNXR27679

25. 15-methyl-3-hydroxy-hexa-decanoyl-ACP hydro-lyase (3HAD15M16), EC 4.2.1.59
   15-methyl-3-hydroxy-hexa-decanoyl-ACP -> 15-methyl-trans-hexa-dec-2-enoyl-ACP + H2O  (cytosol)
   MetaNetX MNXR27680

26. 15-methyl-trans-hexa-dec-2-enoyl-ACPNAD+ oxidoreductase (A-specific) (EAR15M16x), EC 1.3.1.9
   15-methyl-trans-hexa-dec-2-enoyl-ACP + H+ + NADH -> 15-methyl-hexa-decanoyl-ACP + NAD+  (cytosol)
   Genes: DH35_RS11790
   MetaNetX MNXR27718

27. 4-methyl-3-oxo-hexanoyl-ACPmalonyl-[acyl-carrier-protein] C-acyltransferase (decarboxylating) (3OAS4M3O6), EC 2.3.1.41
   2-methylbutanoyl-ACP,2-methylbutyryl-ACP + H+ + Malonyl-[acyl-carrier protein] -> 4-methyl-3-oxo-hexanoyl-ACP + acyl carrier protein + CO2  (cytosol)
   Genes: DH35_RS11640 and DH35_RS11645
   MetaNetX MNXR47554

28. 4-methyl-3-oxo-hexanoyl-ACPNADP+ oxidoreductase (3OAR4M6), EC 1.1.1.100
   4-methyl-3-oxo-hexanoyl-ACP + H+ + NADPH <-> 4-methyl-3-hydroxy-hexanoyl-ACP + NADP+  (cytosol)
   Genes: DH35_RS13775
   MetaNetX MNXR27634

29. 4-methyl-3-hydroxy-hexanoyl-ACP hydro-lyase (3HAD4M6), EC 4.2.1.59
   4-methyl-3-hydroxy-hexanoyl-ACP -> 4-methyl-trans-hex-2-enoyl-ACP + H2O  (cytosol)
   MetaNetX MNXR27635

30. 4-methyl-trans-hex-2-enoyl-ACPNAD+ oxidoreductase (A-specific) (EAR4M6x), EC 1.3.1.9
   4-methyl-trans-hex-2-enoyl-ACP + H+ + NADH -> 4-methyl-hexanoyl-ACP + NAD+  (cytosol)
   Genes: DH35_RS11790
   MetaNetX MNXR27707

31. 4-methyl-hexanoyl-ACPmalonyl-[acyl-carrier-protein] C-acyltransferase (decarboxylating) (3OAS4M6), EC 2.3.1.41
   4-methyl-hexanoyl-ACP + H+ + Malonyl-[acyl-carrier protein] -> 6-methyl-3-oxo-octanoyl-ACP + acyl carrier protein + CO2  (cytosol)
   Genes: DH35_RS11640 and DH35_RS11645
   MetaNetX MNXR47555

32. 6-methyl-3-oxo-octanoyl-ACPNADP+ oxidoreductase (3OAR6M8), EC 1.1.1.100
   6-methyl-3-oxo-octanoyl-ACP + H+ + NADPH <-> 6-methyl-3-hydroxy-octanoyl-ACP + NADP+  (cytosol)
   Genes: DH35_RS13775
   MetaNetX MNXR27638

33. 6-methyl-3-hydroxy-octanoyl-ACP hydro-lyase (3HAD6M8), EC 4.2.1.59
   6-methyl-3-hydroxy-octanoyl-ACP -> 6-methyl-trans-oct-2-enoyl-ACP + H2O  (cytosol)
   MetaNetX MNXR27639

34. 6-methyl-trans-oct-2-enoyl-ACPNAD+ oxidoreductase (A-specific) (EAR6M8x), EC 1.3.1.9
   6-methyl-trans-oct-2-enoyl-ACP + H+ + NADH -> 6-methyl-octanoyl-ACP + NAD+  (cytosol)
   Genes: DH35_RS11790
   MetaNetX MNXR27708

35. 6-methyl-octanoyl-ACPmalonyl-[acyl-carrier-protein] C-acyltransferase (decarboxylating) (3OAS6M8), EC 2.3.1.41
   6-methyl-octanoyl-ACP + H+ + Malonyl-[acyl-carrier protein] -> 8-methyl-3-oxo-decanoyl-ACP + acyl carrier protein + CO2  (cytosol)
   Genes: DH35_RS11645 and DH35_RS11640
   MetaNetX MNXR47556

36. 8-methyl-3-oxo-decanoyl-ACPNADP+ oxidoreductase (3OAR8M10), EC 1.1.1.100
   8-methyl-3-oxo-decanoyl-ACP + H+ + NADPH <-> 8-methyl-3-hydroxy-decanoyl-ACP + NADP+  (cytosol)
   Genes: DH35_RS13775
   MetaNetX MNXR27642

37. 8-methyl-3-hydroxy-decanoyl-ACP hydro-lyase (3HAD8M10), EC 4.2.1.59
   8-methyl-3-hydroxy-decanoyl-ACP -> 8-methyl-trans-dec-2-enoyl-ACP + H2O  (cytosol)
   MetaNetX MNXR27643

38. 8-methyl-trans-dec-2-enoyl-ACPNAD+ oxidoreductase (A-specific) (EAR8M10x), EC 1.3.1.9
   8-methyl-trans-dec-2-enoyl-ACP + H+ + NADH -> 8-methyl-decanoyl-ACP + NAD+  (cytosol)
   Genes: DH35_RS11790
   MetaNetX MNXR27709

39. 8-methyl-decanoyl-ACPmalonyl-[acyl-carrier-protein] C-acyltransferase (decarboxylating) (3OAS8M10), EC 2.3.1.41
   8-methyl-decanoyl-ACP + H+ + Malonyl-[acyl-carrier protein] -> 10-methyl-3-oxo-dodecanoyl-ACP + acyl carrier protein + CO2  (cytosol)
   Genes: DH35_RS11640 and DH35_RS11645
   MetaNetX MNXR47557

40. 10-methyl-3-oxo-dodecanoyl-ACPNADP+ oxidoreductase (3OAR10M12), EC 1.1.1.100
   10-methyl-3-oxo-dodecanoyl-ACP + H+ + NADPH <-> 10-methyl-3-hydroxy-dodecanoyl-ACP + NADP+  (cytosol)
   Genes: DH35_RS13775
   MetaNetX MNXR27646

41. 10-methyl-3-hydroxy-dodecanoyl-ACP hydro-lyase (3HAD10M12), EC 4.2.1.59
   10-methyl-3-hydroxy-dodecanoyl-ACP -> 10-methyl-trans-dodec-2-enoyl-ACP + H2O  (cytosol)
   MetaNetX MNXR27647

42. 10-methyl-trans-dodec-2-enoyl-ACPNAD+ oxidoreductase (A-specific) (EAR10M12x), EC 1.3.1.9
   10-methyl-trans-dodec-2-enoyl-ACP + H+ + NADH -> 10-methyl-dodecanoyl-ACP + NAD+  (cytosol)
   Genes: DH35_RS11790
   MetaNetX MNXR27710

43. 10-methyl-dodecanoyl-ACPmalonyl-[acyl-carrier-protein] C-acyltransferase (decarboxylating) (3OAS10M12), EC 2.3.1.41
   10-methyl-dodecanoyl-ACP + H+ + Malonyl-[acyl-carrier protein] -> 12-methyl-3-oxo-tetra-decanoyl-ACP + acyl carrier protein + CO2  (cytosol)
   Genes: DH35_RS11645 and DH35_RS11640
   MetaNetX MNXR47558

44. 12-methyl-3-oxo-tetra-decanoyl-ACPNADP+ oxidoreductase (3OAR12M14), EC 1.1.1.100
   12-methyl-3-oxo-tetra-decanoyl-ACP + H+ + NADPH <-> 12-methyl-3-hydroxy-tetra-decanoyl-ACP + NADP+  (cytosol)
   Genes: DH35_RS13775
   MetaNetX MNXR27650

45. 12-methyl-3-hydroxy-tetra-decanoyl-ACP hydro-lyase (3HAD12M14), EC 4.2.1.59
   12-methyl-3-hydroxy-tetra-decanoyl-ACP -> 12-methyl-trans-tetra-dec-2-enoyl-ACP + H2O  (cytosol)
   MetaNetX MNXR27651

46. 12-methyl-trans-tetra-dec-2-enoyl-ACPNAD+ oxidoreductase (A-specific) (EAR12M14x), EC 1.3.1.9
   12-methyl-trans-tetra-dec-2-enoyl-ACP + H+ + NADH -> 12-methyl-tetra-decanoyl-ACP + NAD+  (cytosol)
   Genes: DH35_RS11790
   MetaNetX MNXR27711

47. 12-methyl-tetra-decanoyl-ACPmalonyl-[acyl-carrier-protein] C-acyltransferase (decarboxylating) (3OAS12M14), EC 2.3.1.41
   12-methyl-tetra-decanoyl-ACP + H+ + Malonyl-[acyl-carrier protein] -> 14-methyl-3-oxo-hexa-decanoyl-ACP + acyl carrier protein + CO2  (cytosol)
   Genes: DH35_RS11645 and DH35_RS11640
   MetaNetX MNXR47559

48. 14-methyl-3-oxo-hexa-decanoyl-ACPNADP+ oxidoreductase (3OAR14M16), EC 1.1.1.100
   14-methyl-3-oxo-hexa-decanoyl-ACP + H+ + NADPH <-> 14-methyl-3-hydroxy-hexa-decanoyl-ACP + NADP+  (cytosol)
   Genes: DH35_RS13775
   MetaNetX MNXR27654

49. 14-methyl-3-hydroxy-hexa-decanoyl-ACP hydro-lyase (3HAD14M16), EC 4.2.1.59
   14-methyl-3-hydroxy-hexa-decanoyl-ACP -> 14-methyl-trans-hexa-dec-2-enoyl-ACP + H2O  (cytosol)
   MetaNetX MNXR27655

50. 14-methyl-trans-hexa-dec-2-enoyl-ACPNAD+ oxidoreductase (A-specific) (EAR14M16x), EC 1.3.1.9
   14-methyl-trans-hexa-dec-2-enoyl-ACP + H+ + NADH -> 14-methyl-hexa-decanoyl-ACP + NAD+  (cytosol)
   Genes: DH35_RS11790
   MetaNetX MNXR27712

51. 10-methyl-trans-undec-2-enoyl-ACPNAD+ oxidoreductase (A-specific) (EAR10M11x), EC 1.3.1.9
   10-methyl-trans-undec-2-enoyl-ACP + H+ + NADH -> 10-methyl-undecanoyl-ACP + NAD+  (cytosol)
   Genes: DH35_RS11790
   MetaNetX MNXR27722

52. 10-methyl-undecanoyl-ACPmalonyl-[acyl-carrier-protein] C-acyltransferase (decarboxylating) (3OAS10M11), EC 2.3.1.41
   10-methyl-undecanoyl-ACP + H+ + Malonyl-[acyl-carrier protein] -> 12-methyl-3-oxo-tridecanoyl-ACP + acyl carrier protein + CO2  (cytosol)
   Genes: DH35_RS11640 and DH35_RS11645
   MetaNetX MNXR47572

53. 12-methyl-3-oxo-tridecanoyl-ACPNADP+ oxidoreductase (3OAR12M13), EC 1.1.1.100
   12-methyl-3-oxo-tridecanoyl-ACP + H+ + NADPH <-> 12-methyl-3-hydroxy-tridecanoyl-ACP + NADP+  (cytosol)
   Genes: DH35_RS13775
   MetaNetX MNXR27700

54. 12-methyl-trans-tridec-2-enoyl-ACPNAD+ oxidoreductase (A-specific) (EAR12M13x), EC 1.3.1.9
   12-methyl-trans-tridec-2-enoyl-ACP + H+ + NADH -> 12-methyl-tridecanoyl-ACP + NAD+  (cytosol)
   Genes: DH35_RS11790
   MetaNetX MNXR27723

55. 12-methyl-tridecanoyl-ACPmalonyl-[acyl-carrier-protein] C-acyltransferase (decarboxylating) (3OAS12M13), EC 2.3.1.41
   12-methyl-tridecanoyl-ACP + H+ + Malonyl-[acyl-carrier protein] -> 14-methyl-3-oxo-pentadecanoyl-ACP + acyl carrier protein + CO2  (cytosol)
   Genes: DH35_RS11640 and DH35_RS11645
   MetaNetX MNXR47573

56. 14-methyl-3-oxo-pentadecanoyl-ACPNADP+ oxidoreductase (3OAR14M15), EC 1.1.1.100
   14-methyl-3-oxo-pentadecanoyl-ACP + H+ + NADPH <-> 14-methyl-3-hydroxy-pentadecanoyl-ACP + NADP+  (cytosol)
   Genes: DH35_RS13775
   MetaNetX MNXR27704

57. 14-methyl-trans-pentadec-2-enoyl-ACPNAD+ oxidoreductase (A-specific) (EAR14M15x), EC 1.3.1.9
   14-methyl-trans-pentadec-2-enoyl-ACP + H+ + NADH -> 14-methyl-pentadecanoyl-ACP + NAD+  (cytosol)
   Genes: DH35_RS11790
   MetaNetX MNXR27724

58. 4-methyl-trans-pent-2-enoyl-ACPNAD+ oxidoreductase (A-specific) (EAR4M5x), EC 1.3.1.9
   4-methyl-trans-pent-2-enoyl-ACP + H+ + NADH -> 4-methyl-pentanoyl-ACP + NAD+  (cytosol)
   Genes: DH35_RS11790
   MetaNetX MNXR27719

59. 4-methyl-pentanoyl-ACPmalonyl-[acyl-carrier-protein] C-acyltransferase (decarboxylating) (3OAS4M5), EC 2.3.1.41
   4-methyl-pentanoyl-ACP + H+ + Malonyl-[acyl-carrier protein] -> 6-methyl-3-oxo-heptanoyl-ACP + acyl carrier protein + CO2  (cytosol)
   Genes: DH35_RS11640 and DH35_RS11645
   MetaNetX MNXR47569

60. 6-methyl-3-oxo-heptanoyl-ACPNADP+ oxidoreductase (3OAR6M7), EC 1.1.1.100
   6-methyl-3-oxo-heptanoyl-ACP + H+ + NADPH <-> 6-methyl-3-hydroxy-heptanoyl-ACP + NADP+  (cytosol)
   Genes: DH35_RS13775
   MetaNetX MNXR27688

61. 6-methyl-trans-hept-2-enoyl-ACPNAD+ oxidoreductase (A-specific) (EAR6M7x), EC 1.3.1.9
   6-methyl-trans-hept-2-enoyl-ACP + H+ + NADH -> 6-methyl-heptanoyl-ACP + NAD+  (cytosol)
   Genes: DH35_RS11790
   MetaNetX MNXR27720

62. 6-methyl-heptanoyl-ACPmalonyl-[acyl-carrier-protein] C-acyltransferase (decarboxylating) (3OAS6M7), EC 2.3.1.41
   6-methyl-heptanoyl-ACP + H+ + Malonyl-[acyl-carrier protein] -> 8-methyl-3-oxo-nonanoyl-ACP + acyl carrier protein + CO2  (cytosol)
   Genes: DH35_RS11645 and DH35_RS11640
   MetaNetX MNXR47570

63. 8-methyl-3-oxo-nonanoyl-ACPNADP+ oxidoreductase (3OAR8M9), EC 1.1.1.100
   8-methyl-3-oxo-nonanoyl-ACP + H+ + NADPH <-> 8-methyl-3-hydroxy-nonanoyl-ACP + NADP+  (cytosol)
   Genes: DH35_RS13775
   MetaNetX MNXR27692

64. 8-methyl-trans-non-2-enoyl-ACPNAD+ oxidoreductase (A-specific) (EAR8M9x), EC 1.3.1.9
   8-methyl-trans-non-2-enoyl-ACP + H+ + NADH -> 8-methyl-nonanoyl-ACP + NAD+  (cytosol)
   Genes: DH35_RS11790
   MetaNetX MNXR27721

65. 8-methyl-nonanoyl-ACPmalonyl-[acyl-carrier-protein] C-acyltransferase (decarboxylating) (3OAS8M9), EC 2.3.1.41
   8-methyl-nonanoyl-ACP + H+ + Malonyl-[acyl-carrier protein] -> 10-methyl-3-oxo-undecanoyl-ACP + acyl carrier protein + CO2  (cytosol)
   Genes: DH35_RS11640 and DH35_RS11645
   MetaNetX MNXR47571

66. 10-methyl-3-oxo-undecanoyl-ACPNADP+ oxidoreductase (3OAR10M11), EC 1.1.1.100
   10-methyl-3-oxo-undecanoyl-ACP + H+ + NADPH <-> 10-methyl-3-hydroxy-undecanoyl-ACP + NADP+  (cytosol)
   Genes: DH35_RS13775
   MetaNetX MNXR27696

67. 2-Methylprop-2-enoyl-CoA (2-Methylbut-2-enoyl-CoA) (ECOAH9), EC 4.2.1.17
   2-methylcrotonoyl-CoA(4-) + H2O <-> (2S,3S)-3-hydroxy-2-methylbutanoyl-CoA(4-)  (cytosol)
   Genes: DH35_RS08175
   MetaNetX MNXR1873

68. 3-hydroxyacyl-CoA dehydrogenase (2-Methylacetoacetyl-CoA) (HACD9), EC 1.1.1.35
   (2S,3S)-3-hydroxy-2-methylbutanoyl-CoA(4-) + NAD+ <-> 2-methylacetoacetyl-CoA(4-) + H+ + NADH  (cytosol)
   Genes: (DH35_RS08175 or DH35_RS05410) and DH35_RS08175
   MetaNetX MNXR2909

69. Fatty-Acid- Coenzyme A Ligase (Tetradecanoate) (FACOAL140i), EC 6.2.1.3
   ATP + CoA + tetradecanoate (n-C14:0) -> AMP + Diphosphate + Tetradecanoyl-CoA (n-C14:0CoA)  (cytosol)
   Genes: DH35_RS09920 or DH35_RS07960 or DH35_RS08185

70. C160 Fatty Acid Activation (FACOAL160i), EC 6.2.1.3
   ATP + CoA + Hexadecanoate (n-C16:0) -> AMP + Palmitoyl-CoA (n-C16:0CoA) + Diphosphate  (cytosol)
   Genes: DH35_RS09920 or DH35_RS07960 or DH35_RS08185

71. Fatty-Acid- Coenzyme A Ligase (Hexadecenoate) (FACOAL161)
   ATP + CoA + Hexadecenoate (n-C16:1) <-> AMP + Hexadecenoyl-CoA (n-C16:1CoA) + Diphosphate  (cytosol)
   Genes: DH35_RS07960 or DH35_RS08185 or DH35_RS09920
   MetaNetX MNXR99156

72. C180 Fatty Acid Activation (FACOAL180i), EC 6.2.1.3
   ATP + CoA + octadecanoate (n-C18:0) -> AMP + Diphosphate + Stearoyl-CoA (n-C18:0CoA)  (cytosol)
   Genes: DH35_RS07960 or DH35_RS08185 or DH35_RS09920

73. C181 Fatty Acid Activation (FACOAL181i), EC 6.2.1.3
   ATP + CoA + octadecenoate (n-C18:1) -> AMP + Octadecenoyl-CoA (n-C18:1CoA) + Diphosphate  (cytosol)
   Genes: DH35_RS07960 or DH35_RS08185 or DH35_RS09920

74. fatty-acid--CoA ligase (ANTEISO15) (FACOALAI15), EC 6.2.1.3
   ATP + CoA + Fatty acid (Anteiso-C15:0) <-> fa4coa,Anteiso-C15:0 CoA Anteisopentadecanoyl-CoA + AMP + Diphosphate  (cytosol)
   Genes: DH35_RS09920 or DH35_RS08185 or DH35_RS07960
   MetaNetX MNXR27602

75. fatty-acid--CoA ligase (ANTEISO17) (FACOALAI17), EC 6.2.1.3
   ATP + CoA + Fatty acid (Anteiso-C17:0) <-> fa12coa,Anteiso-C17:0 CoA Anteisoheptadecanoyl-CoA + AMP + Diphosphate  (cytosol)
   Genes: DH35_RS09920 or DH35_RS07960 or DH35_RS08185
   MetaNetX MNXR27605

76. fatty-acid--CoA ligase (ISO14) (FACOALI14), EC 6.2.1.3
   ATP + CoA + Fatty acid (Iso-C14:0) <-> AMP + fa1coa,Iso-C14:0 CoA Isotetradecanoyl-CoA + Diphosphate  (cytosol)
   Genes: DH35_RS07960 or DH35_RS08185 or DH35_RS09920
   MetaNetX MNXR27601

77. fatty-acid--CoA ligase (ISO15) (FACOALI15), EC 6.2.1.3
   ATP + CoA + Fatty acid (Iso-C15:0) <-> AMP + fa3coa,Iso-C15:0 CoA Isopentadecanoyl-CoA + Diphosphate  (cytosol)
   Genes: DH35_RS09920 or DH35_RS08185 or DH35_RS07960
   MetaNetX MNXR27603

78. fatty-acid--CoA ligase (ISO16) (FACOALI16), EC 6.2.1.3
   ATP + CoA + Fatty acid (iso-C16:0) <-> AMP + fa6coa,Iso-C16:0 CoA Isohexadecanoyl-CoA + Diphosphate  (cytosol)
   Genes: DH35_RS09920 or DH35_RS08185 or DH35_RS07960
   MetaNetX MNXR27604

79. fatty-acid--CoA ligase (ISO17) (FACOALI17), EC 6.2.1.3
   ATP + CoA + Fatty acid (Iso-C17:0) <-> AMP + fa11coa, Iso-C17:0 CoA Isoheptadecanoyl-CoA + Diphosphate  (cytosol)
   Genes: DH35_RS08185 or DH35_RS07960 or DH35_RS09920
   MetaNetX MNXR27606

80. 3-hydroxyacyl-CoA dehydrogenase (acetoacetyl-CoA) (HACD1), EC 1.1.1.35
   Acetoacetyl-CoA + H+ + NADH <-> (S)-3-hydroxybutanoyl-CoA(4-) + NAD+  (cytosol)
   Genes: DH35_RS08175 and (DH35_RS08175 or DH35_RS05410)
   MetaNetX MNXR2899

81. 3-hydroxyacyl-CoA dehydrogenase (3-oxohexanoyl-CoA) (HACD2), EC 1.1.1.35
   3-Oxohexanoyl-CoA + H+ + NADH <-> (S)-3-Hydroxyhexanoyl-CoA + NAD+  (cytosol)
   Genes: DH35_RS08175 and (DH35_RS05410 or DH35_RS08175)
   MetaNetX MNXR2901

82. 3-hydroxyacyl-CoA dehydrogenase (3-oxooctanoyl-CoA) (HACD3), EC 1.1.1.35
   3-Oxooctanoyl-CoA + H+ + NADH <-> (S)-3-Hydroxyoctanoyl-CoA + NAD+  (cytosol)
   Genes: (DH35_RS08175 or DH35_RS05410) and DH35_RS08175
   MetaNetX MNXR2902

83. 3-hydroxyacyl-CoA dehydrogenase (3-oxodecanoyl-CoA) (HACD4), EC 1.1.1.35
   3-Oxodecanoyl-CoA + H+ + NADH <-> (S)-3-Hydroxydecanoyl-CoA + NAD+  (cytosol)
   Genes: DH35_RS08175 and (DH35_RS05410 or DH35_RS08175)
   MetaNetX MNXR2903

84. 3-hydroxyacyl-CoA dehydrogenase (3-oxododecanoyl-CoA) (HACD5), EC 1.1.1.35
   3-Oxododecanoyl-CoA + H+ + NADH <-> (S)-3-Hydroxydodecanoyl-CoA + NAD+  (cytosol)
   Genes: (DH35_RS05410 or DH35_RS08175) and DH35_RS08175
   MetaNetX MNXR2904

85. 3-hydroxyacyl-CoA dehydrogenase (3-oxotetradecanoyl-CoA) (HACD6), EC 1.1.1.35
   3-Oxotetradecanoyl-CoA + H+ + NADH <-> (S)-3-Hydroxytetradecanoyl-CoA + NAD+  (cytosol)
   Genes: DH35_RS08175 and (DH35_RS08175 or DH35_RS05410)
   MetaNetX MNXR2905

86. 3-hydroxyacyl-CoA dehydrogenase (3-oxohexadecanoyl-CoA) (HACD7), EC 1.1.1.35
   3-oxopalmitoyl-CoA(4-) + H+ + NADH <-> (S)-3-Hydroxyhexadecanoyl-CoA + NAD+  (cytosol)
   Genes: DH35_RS08175 and (DH35_RS05410 or DH35_RS08175)
   MetaNetX MNXR2906

87. 3-hydroxyadipyl-CoA dehydrogenase (NADH) (HADPCOADH3), EC 1.1.1.35
   (3S)-3-Hydroxyadipyl-CoA + NAD+ -> H+ + NADH + 3-Oxoadipyl-CoA  (cytosol)
   Genes: (DH35_RS08175 or DH35_RS05410) and DH35_RS08175
   MetaNetX MNXR60328

88. beta-ketoacyl-ACP synthase (KAS14), EC 2.3.1.41
   Acetyl-ACP + H+ + Malonyl-[acyl-carrier protein] -> acyl carrier protein + Acetoacetyl-ACP + CO2  (cytosol)
   Genes: DH35_RS11640 and DH35_RS11645
   MetaNetX MNXR83172

89. 3-oxoacyl-[acyl-carrier-protein] reductase (n-C4:0) (3OAR40), EC 1.1.1.100
   Acetoacetyl-ACP + H+ + NADPH <-> (3R)-3-Hydroxyacyl-[acyl-carrier protein] + NADP+  (cytosol)
   Genes: DH35_RS13775
   MetaNetX MNXR74285

90. 3-hydroxyacyl-[acyl-carrier-protein] dehydratase (n-C4:0) (3HAD40), EC 4.2.1.59
   (3R)-3-Hydroxyacyl-[acyl-carrier protein] -> But-2-enoyl-[acyl-carrier protein] + H2O  (cytosol)
   MetaNetX MNXR71008

91. enoyl-[acyl-carrier-protein] reductase (NADH) (n-C4:0) (EAR40x), EC 1.3.1.9
   But-2-enoyl-[acyl-carrier protein] + H+ + NADH -> Butyryl-ACP (n-C4:0ACP) + NAD+  (cytosol)
   Genes: DH35_RS11790

92. 3-oxoacyl-[acyl-carrier-protein] synthase (n-C6:0) (3OAS60), EC 2.3.1.41
   Butyryl-ACP (n-C4:0ACP) + H+ + Malonyl-[acyl-carrier protein] -> 3-Oxohexanoyl-[acyl-carrier protein] + acyl carrier protein + CO2  (cytosol)
   Genes: DH35_RS11640 and DH35_RS11645
   MetaNetX MNXR81385

93. 3-oxoacyl-[acyl-carrier-protein] reductase (n-C6:0) (3OAR60), EC 1.1.1.100
   3-Oxohexanoyl-[acyl-carrier protein] + H+ + NADPH <-> (R)-3-Hydroxyhexanoyl-[acyl-carrier protein] + NADP+  (cytosol)
   Genes: DH35_RS13775
   MetaNetX MNXR68190

94. 3-hydroxyacyl-[acyl-carrier-protein] dehydratase (n-C6:0) (3HAD60), EC 4.2.1.59
   (R)-3-Hydroxyhexanoyl-[acyl-carrier protein] -> H2O + trans-Hex-2-enoyl-[acyl-carrier protein]  (cytosol)
   MetaNetX MNXR68177

95. enoyl-[acyl-carrier-protein] reductase (NADH) (n-C6:0) (EAR60x), EC 1.3.1.9
   H+ + NADH + trans-Hex-2-enoyl-[acyl-carrier protein] -> Hexanoyl-ACP (n-C6:0ACP) + NAD+  (cytosol)
   Genes: DH35_RS11790
   MetaNetX MNXR68780

96. 3-oxoacyl-[acyl-carrier-protein] synthase (n-C8:0) (3OAS80), EC 2.3.1.41
   H+ + Hexanoyl-ACP (n-C6:0ACP) + Malonyl-[acyl-carrier protein] -> 3-Oxooctanoyl-[acyl-carrier protein] + acyl carrier protein + CO2  (cytosol)
   Genes: DH35_RS11640 and DH35_RS11645
   MetaNetX MNXR81386

97. 3-oxoacyl-[acyl-carrier-protein] reductase (n-C8:0) (3OAR80), EC 1.1.1.100
   3-Oxooctanoyl-[acyl-carrier protein] + H+ + NADPH <-> (R)-3-Hydroxyoctanoyl-[acyl-carrier protein] + NADP+  (cytosol)
   Genes: DH35_RS13775
   MetaNetX MNXR68191

98. 3-hydroxyacyl-[acyl-carrier-protein] dehydratase (n-C8:0) (3HAD80), EC 4.2.1.59
   (R)-3-Hydroxyoctanoyl-[acyl-carrier protein] -> H2O + trans-Oct-2-enoyl-[acyl-carrier protein]  (cytosol)
   MetaNetX MNXR68178

99. enoyl-[acyl-carrier-protein] reductase (NADH) (n-C8:0) (EAR80x), EC 1.3.1.9
   H+ + NADH + trans-Oct-2-enoyl-[acyl-carrier protein] -> NAD+ + Octanoyl-ACP (n-C8:0ACP)  (cytosol)
   Genes: DH35_RS11790
   MetaNetX MNXR68782

100. 3-oxoacyl-[acyl-carrier-protein] synthase (n-C10:0) (3OAS100), EC 2.3.1.41
   H+ + Malonyl-[acyl-carrier protein] + Octanoyl-ACP (n-C8:0ACP) -> 3-Oxodecanoyl-[acyl-carrier protein] + acyl carrier protein + CO2  (cytosol)
   Genes: DH35_RS11645 and DH35_RS11640
   MetaNetX MNXR81380

101. 3-oxoacyl-[acyl-carrier-protein] reductase (n-C10:0) (3OAR100), EC 1.1.1.100
   3-Oxodecanoyl-[acyl-carrier protein] + H+ + NADPH <-> (R)-3-Hydroxydecanoyl-[acyl-carrier protein] + NADP+  (cytosol)
   Genes: DH35_RS13775
   MetaNetX MNXR68183

102. 3-hydroxyacyl-[acyl-carrier-protein] dehydratase (n-C10:0) (3HAD100), EC 4.2.1.59
   (R)-3-Hydroxydecanoyl-[acyl-carrier protein] -> H2O + trans-Dec-2-enoyl-[acyl-carrier protein]  (cytosol)
   MetaNetX MNXR68167

103. enoyl-[acyl-carrier-protein] reductase (NADH) (n-C10:0) (EAR100x), EC 1.3.1.9
   H+ + NADH + trans-Dec-2-enoyl-[acyl-carrier protein] -> Decanoyl-ACP (n-C10:0ACP) + NAD+  (cytosol)
   Genes: DH35_RS11790
   MetaNetX MNXR68768

104. 3-oxoacyl-[acyl-carrier-protein] synthase (n-C12:0) (3OAS120), EC 2.3.1.41
   Decanoyl-ACP (n-C10:0ACP) + H+ + Malonyl-[acyl-carrier protein] -> 3-Oxododecanoyl-[acyl-carrier protein] + acyl carrier protein + CO2  (cytosol)
   Genes: DH35_RS11645 and DH35_RS11640
   MetaNetX MNXR81381

105. 3-oxoacyl-[acyl-carrier-protein] reductase (n-C12:0) (3OAR120), EC 1.1.1.100
   3-Oxododecanoyl-[acyl-carrier protein] + H+ + NADPH <-> (R)-3-Hydroxydodecanoyl-[acyl-carrier protein] + NADP+  (cytosol)
   Genes: DH35_RS13775
   MetaNetX MNXR68184

106. 3-hydroxyacyl-[acyl-carrier-protein] dehydratase (n-C12:0) (3HAD120), EC 4.2.1.59
   (R)-3-Hydroxydodecanoyl-[acyl-carrier protein] -> H2O + trans-Dodec-2-enoyl-[acyl-carrier protein]  (cytosol)
   MetaNetX MNXR68168

107. enoyl-[acyl-carrier-protein] reductase (NADH) (n-C12:0) (EAR120x), EC 1.3.1.9
   H+ + NADH + trans-Dodec-2-enoyl-[acyl-carrier protein] -> Dodecanoyl-ACP (n-C12:0ACP) + NAD+  (cytosol)
   Genes: DH35_RS11790
   MetaNetX MNXR68770

108. 3-oxoacyl-[acyl-carrier-protein] synthase (n-C14:0) (3OAS140), EC 2.3.1.41
   Dodecanoyl-ACP (n-C12:0ACP) + H+ + Malonyl-[acyl-carrier protein] -> 3-Oxotetradecanoyl-[acyl-carrier protein] + acyl carrier protein + CO2  (cytosol)
   Genes: DH35_RS11645 and DH35_RS11640
   MetaNetX MNXR81382

109. 3-oxoacyl-[acyl-carrier-protein] reductase (n-C14:0) (3OAR140), EC 1.1.1.100
   3-Oxotetradecanoyl-[acyl-carrier protein] + H+ + NADPH <-> (R)-3-Hydroxytetradecanoyl-[acyl-carrier protein] + NADP+  (cytosol)
   Genes: DH35_RS13775
   MetaNetX MNXR68185

110. 3-hydroxyacyl-[acyl-carrier-protein] dehydratase (n-C14:0) (3HAD140), EC 4.2.1.59
   (R)-3-Hydroxytetradecanoyl-[acyl-carrier protein] -> H2O + trans-Tetradec-2-enoyl-[acyl-carrier protein]  (cytosol)
   MetaNetX MNXR68170

111. enoyl-[acyl-carrier-protein] reductase (NADH) (n-C14:0) (EAR140x), EC 1.3.1.9
   H+ + NADH + trans-Tetradec-2-enoyl-[acyl-carrier protein] -> Myristoyl-ACP (n-C14:0ACP) + NAD+  (cytosol)
   Genes: DH35_RS11790
   MetaNetX MNXR68773

112. 3-oxoacyl-[acyl-carrier-protein] synthase (n-C16:0) (3OAS160), EC 2.3.1.41
   H+ + Malonyl-[acyl-carrier protein] + Myristoyl-ACP (n-C14:0ACP) -> 3-Oxohexadecanoyl-[acyl-carrier protein] + acyl carrier protein + CO2  (cytosol)
   Genes: DH35_RS11645 and DH35_RS11640
   MetaNetX MNXR81383

113. 3-oxoacyl-[acyl-carrier-protein] reductase (n-C16:0) (3OAR160), EC 1.1.1.100
   3-Oxohexadecanoyl-[acyl-carrier protein] + H+ + NADPH <-> R-3-hydroxypalmitoyl-[acyl-carrier protein] + NADP+  (cytosol)
   Genes: DH35_RS13775
   MetaNetX MNXR68186

114. 3-hydroxyacyl-[acyl-carrier-protein] dehydratase (n-C16:0) (3HAD160), EC 4.2.1.59
   R-3-hydroxypalmitoyl-[acyl-carrier protein] -> H2O + trans-Hexadec-2-enoyl-[acyl-carrier protein]  (cytosol)
   MetaNetX MNXR68172

115. enoyl-[acyl-carrier-protein] reductase (NADH) (n-C16:0) (EAR160x), EC 1.3.1.9
   H+ + NADH + trans-Hexadec-2-enoyl-[acyl-carrier protein] -> NAD+ + Palmitoyl-ACP (n-C16:0ACP)  (cytosol)
   Genes: DH35_RS11790
   MetaNetX MNXR74372

116. 3-oxoacyl-[acyl-carrier-protein] synthase (n-C18:0) (3OAS180), EC 2.3.1.41
   H+ + Malonyl-[acyl-carrier protein] + Palmitoyl-ACP (n-C16:0ACP) -> 3-Oxooctadecanoyl-[acyl-carrier protein] + acyl carrier protein + CO2  (cytosol)
   Genes: DH35_RS11645 and DH35_RS11640
   MetaNetX MNXR79893

117. 3-oxoacyl-[acyl-carrier-protein] reductase (n-C18:0) (3OAR180), EC 1.1.1.100
   3-Oxooctadecanoyl-[acyl-carrier protein] + H+ + NADPH <-> (R)-3-Hydroxyoctadecanoyl-[acyl-carrier protein] + NADP+  (cytosol)
   Genes: DH35_RS13775
   MetaNetX MNXR27735

118. 3-hydroxyacyl-[acyl-carrier-protein] dehydratase (n-C18:0) (3HAD180), EC 4.2.1.59
   (R)-3-Hydroxyoctadecanoyl-[acyl-carrier protein] -> H2O + trans-octadec-2-enoyl-[acyl-carrier protein]  (cytosol)
   MetaNetX MNXR27736

119. enoyl-[acyl-carrier-protein] reductase (NADH) (n-C18:0) (EAR180x), EC 1.3.1.9
   H+ + NADH + trans-octadec-2-enoyl-[acyl-carrier protein] -> NAD+ + Octadecanoyl-ACP (n-C18:0ACP)  (cytosol)
   Genes: DH35_RS11790
   MetaNetX MNXR27738